# Degradation of aromatic compounds - Corynebacterium diphtheriae BH8
KEGG pathway cdb01220
Organism: Corynebacterium diphtheriae BH8 (Prokaryotes > Bacteria > Actinomycetota > Corynebacterium)
Projected from a reference pathway through KEGG orthologs, so not all of it need apply to this organism.
Class: Pathway map

Microorganisms are known to be capable of degrading diverse chemical substances including man-made chemicals in the environment that are mostly aromatic compounds. This diagram illustrates combination patterns of reaction modules for biodegradation of aromatic compounds, consisting of three main types of ring dihydroxylation modules, followed by meta- or ortho-cleavage modules, together with an optional preprocessing module for converting methyl group to carboxyl group on the aromatic ring.

Reactions
- 2-Carboxy-2,5-dihydro-5-oxofuran-2-acetate => 2-Oxo-2,3-dihydrofuran-5-acetate. 2-Carboxy-2,5-dihydro-5-oxofuran-2-acetate <=> 2-Oxo-2,3-dihydrofuran-5-acetate + CO2 (R03470, EC 4.1.1.44). Catalysed by 4-carboxymuconolactone decarboxylase: CDBH8_2189.
- 1-Hydroxymethylnaphthalene => 1-Naphthaldehyde. 1-Hydroxymethylnaphthalene + NAD+ <=> 1-Naphthaldehyde + NADH + H+ (R06917, EC 1.1.1.1). Catalysed by alcohol dehydrogenase, propanol-preferring: adhA (CDBH8_2075).
- (2-Naphthyl)methanol => 2-Naphthaldehyde. (2-Naphthyl)methanol + NAD+ <=> 2-Naphthaldehyde + NADH + H+ (R06927, EC 1.1.1.1). Catalysed by alcohol dehydrogenase, propanol-preferring: adhA.
